stachyose degradation in an organism or community that the file does not name
Subsystem of filtered-Reactions.tbl (DriesClose/Validation-PaRMMoSaHN), a genome-scale metabolic model of an organism or community that the file does not name. It holds 9 reactions and 6 genes.

reaction | equation | compartment | EC | gene rule | PMID
rxn00295_c0: UDP-N-acetyl-D-glucosamine 4-epimerase | UDP-N-acetylglucosamine <-> UDP-N-acetyl-D-galactosamine | cytosol | 5.1.3.2 | MAHDIM_01670 or MAHDIM_11410 | -
rxn00808_c0: ATP:D-galactose 1-phosphotransferase | ATP + Galactose -> H+ + ADP + D-Galactose 1-phosphate | cytosol | 2.7.1.6 | MAHDIM_11430 | -
rxn00355_c0: UTP:alpha-D-galactose-1-phosphate uridylyltransferase | UTP + D-Galactose 1-phosphate <-> PPi + UDP-galactose | cytosol | 2.7.7.64, 2.7.7.10 | MAHDIM_04900 | -
rxn00214_c0: UDPglucose 4-epimerase | UDP-glucose <-> UDP-galactose | cytosol | 5.1.3.2 | MAHDIM_11410 | -
rxn00701_c0: UDPglucose:alpha-D-galactose-1-phosphate uridylyltransferase | UDP-glucose + D-Galactose 1-phosphate <-> Glucose-1-phosphate + UDP-galactose | cytosol | 2.7.7.12 | MAHDIM_11425 | -
rxn00213_c0: UTP:alpha-D-glucose-1-phosphate uridylyltransferase | UTP + Glucose-1-phosphate <-> PPi + UDP-glucose | cytosol | 2.7.7.64, 2.7.7.9 | MAHDIM_07615 | -
rxn02138_c0: dTDPglucose 4-epimerase | dTDPglucose <-> dTDP-galactose | cytosol | 5.1.3.2 | MAHDIM_11410 | -
rxn15120_c0: ATP:D-galactose 1-phosphotransferase | ATP + beta D-Galactose -> H+ + ADP + D-Galactose 1-phosphate | cytosol | 2.7.1.6 | MAHDIM_11430 | -
rxn15121_c0: ATP:D-galactose 1-phosphotransferase | ATP + alpha-D-Galactose -> H+ + ADP + D-Galactose 1-phosphate | cytosol | 2.7.1.6 | MAHDIM_11430 | -